One subsystem of AGORA2 Streptococcus pneumoniae GA62681, a genome-scale metabolic model of Streptococcus pneumoniae GA62681, version 2.01: 18 reactions and 16 genes.

1. 2-dehydro-3-deoxy-D-gluconate-6-phosphate, EC 4.1.2.14
   2-Dehydro-3-deoxy-D-gluconate 6-phosphate <=> Glyceraldehyde 3-phosphate + Pyruvate  (cytosol)
   Genes: 1131629.3.288_1.peg
   MetaNetX MNXR55318

2. 2-Deoxy-D-ribose-5-phosphate acetaldehyde-lyase, EC 4.1.2.4
   2-deoxy-D-ribose 5-phosphate(2-) <=> Acetaldehyde + Glyceraldehyde 3-phosphate  (cytosol)
   Genes: CN36_RS07115
   MetaNetX MNXR50871

3. Transketolase, EC 2.2.1.1
   alpha-D-Ribose 5-phosphate + D-xylulose 5-phosphate(2-) <=> Glyceraldehyde 3-phosphate + Sedoheptulose 7-phosphate  (cytosol)
   Genes: 1131629.3.1956_42.peg or 1131629.3.2058_43.peg or 1131629.3.2059_44.peg
   MetaNetX MNXR104868

4. Transketolase, EC 2.2.1.1
   D-Erythrose 4-phosphate + D-xylulose 5-phosphate(2-) <=> D-Fructose 6-phosphate + Glyceraldehyde 3-phosphate  (cytosol)
   Genes: 1131629.3.1956_42.peg or 1131629.3.2058_43.peg or 1131629.3.2059_44.peg
   KEGG R01830; MetaNetX MNXR104869

5. ATPSedoheptulose 7-phosphate 1-phosphotransferase, EC 2.7.1.11
   ATP + Sedoheptulose 7-phosphate => ADP + H+ + Sedoheptulose 1,7-bisphosphate  (cytosol)
   Genes: CN36_RS07400
   MetaNetX MNXR4174

6. Sedoheptulose 1,7-bisphosphate D-glyceraldehyde-3-phosphate-lyase, EC 4.1.2.13
   Sedoheptulose 1,7-bisphosphate <=> Dihydroxyacetone phosphate + D-Erythrose 4-phosphate  (cytosol)
   Genes: CN36_RS06080
   MetaNetX MNXR2186

7. beta-D-Glucose-6-phosphateNADP+ 1-oxoreductase, EC 1.1.1.49
   beta-D-glucose 6-phosphate + NADP+ <=> 6-phospho-D-glucono-1,5-lactone + H+ + NADPH  (cytosol)
   Genes: 1131629.3.1174_46.peg
   MetaNetX MNXR2456

8. 6-Phosphogluconolactonase, EC 3.1.1.31
   6-phospho-D-glucono-1,5-lactone + H2O => 6-Phospho-D-gluconate + H+  (cytosol)
   Genes: 1131629.3.1430_32.peg
   Rhea 12559; KEGG R02035; MetaNetX MNXR102539

9. Phosphogluconate Dehydrogenase, EC 1.1.1.351, 1.1.1.44
   6-Phospho-D-gluconate + NADP+ => CO2 + NADPH + D-ribulose 5-phosphate(2-)  (cytosol)
   Genes: 1131629.3.341_18.peg
   Rhea 10119; KEGG R01528; MetaNetX MNXR100389

10. Ribulose 5-Phosphate 3-Epimerase, EC 5.1.3.1
   D-ribulose 5-phosphate(2-) <=> D-xylulose 5-phosphate(2-)  (cytosol)
   Genes: CN36_RS12400
   KEGG R01529; MetaNetX MNXR104083

11. Ribose-5-Phosphate Isomerase, EC 5.3.1.6
   alpha-D-Ribose 5-phosphate <=> D-ribulose 5-phosphate(2-)  (cytosol)
   Genes: CN36_RS07050
   MetaNetX MNXR104084

12. glucose 6-phosphate dehydrogenase
   D-Glucose 6-phosphate + NADP+ => 6-phospho-D-glucono-1,5-lactone + H+ + NADPH  (cytosol)
   Genes: 1131629.3.1174_46.peg

13. Phosphopentomutase, EC 5.4.2.-, 5.4.2.2, 5.4.2.7
   alpha-D-Ribose 1-phosphate <=> alpha-D-Ribose 5-phosphate  (cytosol)
   Genes: CN36_RS07055
   MetaNetX MNXR103115

14. Phosphoribosylpyrophosphate Synthetase, EC 2.7.6.1
   ATP + alpha-D-Ribose 5-phosphate <=> AMP + H+ + 5-Phospho-alpha-D-ribose 1-diphosphate  (cytosol)
   Genes: CN36_RS03595 or CN36_RS08330
   MetaNetX MNXR103215

15. L-ribulokinase (L-ribulose), EC 2.7.1.16
   ATP + L-Ribulose => ADP + H+ + L-Ribulose 5-phosphate  (cytosol)
   MetaNetX MNXR5448

16. Xylitol Dehydrogenase (D-Xyulose-Forming), EC 1.1.1.9
   NAD+ + xylitol <=> H+ + NADH + D-xylulose  (cytosol)
   Genes: CN36_RS09035
   MetaNetX MNXR84426

17. Xylulokinase, EC 2.7.1.17
   ATP + D-xylulose => ADP + H+ + D-xylulose 5-phosphate(2-)  (cytosol)
   KEGG R01639; MetaNetX MNXR105255

18. 2-Deoxy-D-Ribose 1-Phosphate 1, 5-Phosphomutase Ec:5.4.2.7
   2-Deoxy-D-ribose 1-phosphate <=> 2-deoxy-D-ribose 5-phosphate(2-)  (cytosol)
   Genes: CN36_RS07055
   MetaNetX MNXR4396

Subsystem: Pentose phosphate pathway